Cardiolipin Biosynthesis CL(15:0/15:1(9Z)/16:0/26:1(9Z)) (PW011652)

Organism: Saccharomyces cerevisiae S288C
Source: YMDB

Proteins
Probable 1-acyl-sn-glycerol-3-phosphate acyltransferase (SLC1, YDL052C, P33333); Glycerol-3-phosphate O-acyltransferase 1 (GPT1, YBL011W, P32784); Glycerol-3-phosphate O-acyltransferase 2 (GPT2, YKR067W, P36148); Lysophospholipid acyltransferase (ALE1, YOR175C, Q08548); CDP-diacylglycerol--glycerol-3-phosphate 3-phosphatidyltransferase (PGS1, YCL004W, P25578); Phosphatidate cytidylyltransferase (CDS1, YBR029C, P38221); Cardiolipin synthase (CRD1, YDL142C, Q07560); Lipase 5 (TGL5, YOR081C, Q12043); Lipase 4 (TGL4, YKR089C, P36165); Phosphatidylglycerophosphatase GEP4, mitochondrial (GEP4, YHR100C, P38812); Taz1p (N1NWI7); Cld1p (N1P9W4); Mitochondrial distribution and morphology protein 35 (MDM35, YKL053C-A, O60200); Mitochondrial distribution and morphology protein 10 (MDM10, YAL010C, P18409); Maintenance of mitochondrial morphology protein 1 (MMM1, YLL006W, P41800); Mitochondrial distribution and morphology protein 34 (MDM34, YGL219C, P53083); Phosphatidate cytidylyltransferase, mitochondrial (TAM41, YGR046W, P53230); Protein UPS1, mitochondrial (UPS1, YLR193C, Q05776); Lysophosphatidic acid:oleoyl-CoA acyltransferase 1 (LOA1, YPR139C, Q06508); Mitochondrial distribution and morphology protein 12 (MDM12, YOL009C, Q92328)

Metabolites
Coenzyme A; Glycerol 3-phosphate; Pyrophosphate; LPA(16:0/0:0); Cytidine triphosphate; Palmityl-CoA; Dihydroxyacetone phosphate; Cytidine monophosphate; NADPH; NADP; hexadec-2-enoyl-CoA; palmitoyl-CoA; hydron; water; phosphate; PA(16:0/16:1(9Z)); CL(15:0/15:1(9Z)/16:0/26:1(9Z)); 1-MLCL(0:0/15:0/15:1(9Z)/16:0); 2-MLCL(15:0/15:1(9Z)/16:0/0:0); CDP-DG(15:0/15:1(9Z)); CDP-DG(16:0/26:1(9Z)); PA(15:0/15:1(9Z)); PGP(15:0/15:1(9Z)); PG(15:0/15:1(9Z)); Glycerone phosphate

Reactions of these enzymes among the pathway's metabolites
1. PA(15:0/15:1(9Z)) + Hydrogen Ion + Cytidine triphosphate => Pyrophosphate + CDP-DG(15:0/15:1(9Z)); enzyme: Phosphatidate cytidylyltransferase (CDS1), Phosphatidate cytidylyltransferase, mitochondrial (TAM41)
2. CDP-DG(15:0/15:1(9Z)) + Glycerol 3-phosphate => PGP(15:0/15:1(9Z)) + Hydrogen Ion + Cytidine monophosphate; enzyme: CDP-diacylglycerol--glycerol-3-phosphate 3-phosphatidyltransferase (PGS1)
3. PGP(15:0/15:1(9Z)) + Water => Phosphate + PG(15:0/15:1(9Z)); enzyme: Phosphatidylglycerophosphatase GEP4, mitochondrial (GEP4)
4. PG(15:0/15:1(9Z)) + CDP-DG(16:0/26:1(9Z)) => Cytidine monophosphate + Hydrogen Ion + CL(15:0/15:1(9Z)/16:0/26:1(9Z)); enzyme: Cardiolipin synthase (CRD1)
5. CL(15:0/15:1(9Z)/16:0/26:1(9Z)) => 1-MLCL(0:0/15:0/15:1(9Z)/16:0); enzyme: Cld1p (N1P9W4)
6. 2-MLCL(15:0/15:1(9Z)/16:0/0:0) => CL(15:0/15:1(9Z)/16:0/26:1(9Z)); enzyme: Taz1p (N1NWI7)